Glycolysis / Gluconeogenesis in Novosphingobium sp. PC22D
Subsystem of 1962403.0 (lanl/friendlyNets), a genome-scale metabolic model of Novosphingobium sp. PC22D. It holds 17 reactions and 42 genes.
The model file names no subsystems; reactions are grouped by the subsystem or pathway that their identifiers have in BiGG, VMH, KEGG or MetaCyc, so a group may be only a fragment of its pathway.

- Oxaloacetate + ATP → CO2 + Phosphoenolpyruvate + ADP in the cytosol. ATP:oxaloacetate carboxy-lyase (transphosphorylating;phosphoenolpyruvate-forming) (EC 4.1.1.49), encoded by WP_098105135.1.
- 2-Phospho-D-glycerate ⇌ H2O + Phosphoenolpyruvate in the cytosol. 2-phospho-D-glycerate hydro-lyase (phosphoenolpyruvate-forming) (EC 4.2.1.11), encoded by WP_098108267.1.
- beta-D-Glucose 6-phosphate ⇌ D-fructose-6-phosphate in the cytosol. beta-D-Glucose 6-phosphate ketol-isomerase (EC 5.3.1.9), encoded by WP_098107746.1.
- NAD + L-Lactate ⇌ NADH + Pyruvate + H+ in the cytosol. (S)-Lactate:NAD+ oxidoreductase (EC 1.1.1.27), encoded by WP_098104598.1 or WP_098105069.1 or WP_098104560.1 or WP_098107257.1.
- ATP + Pyruvate → ADP + Phosphoenolpyruvate + H+ in the cytosol. ATP:pyruvate 2-O-phosphotransferase (EC 2.7.1.40), encoded by WP_098103847.1.
- Pyruvate + TPP + H+ → CO2 + 2-Hydroxyethyl-ThPP in the cytosol. pyruvate:thiamin diphosphate acetaldehydetransferase (decarboxylating) (EC 1.2.4.1, 2.2.1.6, 4.1.1.1), encoded by (WP_098108299.1 and (WP_098107984.1 or WP_098108232.1 or WP_098104856.1)) or (WP_098108144.1 and WP_098108145.1).
- 2-Hydroxyethyl-ThPP + Lipoamide ⇌ S-Acetyldihydrolipoamide + TPP in the cytosol. 2-(alpha-Hydroxyethyl)thiamine diphosphate:lipoamide (EC 1.2.4.1), encoded by WP_098108144.1 and WP_098108145.1.
- Acetyl-CoA + Dihydrolipoamide ⇌ CoA + S-Acetyldihydrolipoamide in the cytosol. acetyl-CoA:enzyme N6-(dihydrolipoyl)lysine S-acetyltransferase (EC 2.3.1.12), encoded by WP_098108187.1.
- 2-Phospho-D-glycerate ⇌ 3-Phosphoglycerate in the cytosol. 2-Phospho-D-glycerate 2,3-phosphomutase (EC 5.4.2.1, 5.4.2.11, 5.4.2.12), encoded by WP_098106766.1.
- ATP + 3-Phosphoglycerate ⇌ ADP + 1,3-Bisphospho-D-glycerate in the cytosol. ATP:3-phospho-D-glycerate 1-phosphotransferase (EC 2.7.2.3), encoded by WP_098107288.1 or WP_098105950.1.
- NAD + Phosphate + Glyceraldehyde3-phosphate ⇌ 1,3-Bisphospho-D-glycerate + NADH + H+ in the cytosol. D-Glyceraldehyde-3-phosphate:NAD+ oxidoreductase(phosphorylating) (EC 1.2.1.12, 1.2.1.59), encoded by WP_098107286.1 or WP_098105942.1.
- NADPH + H+ + 1,3-Bisphospho-D-glycerate → NADP + Phosphate + Glyceraldehyde3-phosphate in the cytosol. D-Glyceraldehyde-3-phosphate:NADP+ oxidoreductase(phosphorylating) (EC 1.2.1.13, 1.2.1.59), encoded by WP_098105942.1.
- Glyceraldehyde3-phosphate ⇌ Glycerone-phosphate in the cytosol. D-glyceraldehyde-3-phosphate aldose-ketose-isomerase (EC 5.3.1.1), encoded by WP_098105253.1.
- Ethanol + NAD ⇌ NADH + H+ + Acetaldehyde in the cytosol. Ethanol:NAD+ oxidoreductase (EC 1.1.1.1, 1.1.1.71), encoded by WP_098108056.1 or WP_206049216.1 or WP_098106950.1 or WP_098107805.1 or WP_098105951.1 or WP_098104723.1 or WP_098104122.1.
- H2O + NAD + Acetaldehyde → NADH + Acetate + 2 H+ in the cytosol. Acetaldehyde:NAD+ oxidoreductase (EC 1.2.1.3, 1.2.1.5), encoded by WP_066762376.1 or WP_098105467.1 or WP_098105510.1 or WP_098108887.1 or WP_098108441.1 or WP_098105552.1 or WP_240530307.1 or WP_098107332.1 or WP_098107922.1 or WP_098108059.1.
- ATP + CoA + Acetate → PPi + AMP + Acetyl-CoA + H+ in the cytosol. Acetate:CoA ligase (AMP-forming) (EC 6.2.1.1), encoded by WP_098108407.1 or WP_098105493.1 or WP_098105492.1.
- Glucose-1-phosphate ⇌ D-glucose-6-phosphate in the cytosol. alpha-D-Glucose 1-phosphate 1,6-phosphomutase (EC 5.4.2.2, 5.4.2.5), encoded by WP_098105913.1.